One subsystem of AGORA 1.03 Tatumella ptyseos ATCC 33301, a genome-scale metabolic model of Tatumella ptyseos ATCC 33301: 13 reactions and 6 genes.

1. Cobinamide adenyltransferase, EC 2.5.1.17
   ATP + Cobinamide + H+ ⇌ Adenosyl cobinamide + triphosphate(5-)  (cytosol)
   Genes: unknown gene

2. Adenosyl cobinamide kinase, EC 2.7.1.156
   Adenosyl cobinamide + ATP → Adenosyl cobinamide phosphate + ADP + H+  (cytosol)
   Genes: unknown gene

3. Adenosyl cobinamide phosphate guanyltransferase, EC 2.7.7.62
   Adenosyl cobinamide phosphate + GTP + H+ → Adenosine-GDP-cobinamide + Diphosphate  (cytosol)
   Genes: unknown gene

4. Adenosylcobalamin 5-phosphate synthase, EC 2.7.8.26
   Adenosine-GDP-cobinamide + N1-(alpha-D-ribosyl)-5,6-dimethylbenzimidazole → Adenosylcobalamin + GMP + H+  (cytosol)
   Genes: unknown gene

5. precorrin-8X methylmutase, EC 5.4.99.60
   cobalt-precorrin 8 ⇌ Cobyrinate  (cytosol)
   Genes: g.206562.CDS.3389

6. Oxygen Independent coproporphyrinogen-III oxidase, EC 1.3.98.3, 1.3.99.22
   2 S-Adenosyl-L-methionine + Coproporphyrinogen III → 2 CO2 + 2 5-Deoxyadenosine + 2 L-methionine + Protoporphyrinogen IX  (cytosol)
   Genes: g.206562.CDS.1712

7. protoporphyrinogen oxidase (anaerobic), EC 1.3.3.4
   3 Fumarate + Protoporphyrinogen IX → Protoporphyrin + 3 Succinate  (cytosol)
   Genes: g.206562.CDS.1142

8. precorrin-8X methylmutase, EC 5.4.99.61
   H+ + Precorrin 8 → Hydrogenobyrinate  (cytosol)
   Genes: g.206562.CDS.3389

9. alpha-ribazole 5-phosphate phosphatase, EC 3.1.3.73
   N1-(5-Phospho-alpha-D-ribosyl)-5,6-dimethylbenzimidazole + H2O → phosphate + N1-(alpha-D-ribosyl)-5,6-dimethylbenzimidazole  (cytosol)
   Genes: unknown gene

10. S adenosyl L methionine uroporphyrinogen III C methyltransferase
   S-Adenosyl-L-methionine + Uroporphyrinogen III ⇌ S-Adenosyl-L-homocysteine + H+ + Precorrin 1  (cytosol)
   Genes: g.206562.CDS.345 or g.206562.CDS.3537 or g.206562.CDS.1375

11. S adenosyl L methionine precorrin 1 C methyltransferase
   S-Adenosyl-L-methionine + Precorrin 1 ⇌ S-Adenosyl-L-homocysteine + dihydrosirohydrochlorin  (cytosol)
   Genes: g.206562.CDS.3537 or g.206562.CDS.1375 or g.206562.CDS.345

12. sirohydrochlorin dehydrogenase (NAD), EC 1.3.1.76
   dihydrosirohydrochlorin + NAD+ → H+ + NADH + sirohydrochlorin  (cytosol)
   Genes: unknown gene

13. sirohydrochlorin ferrochelatase, EC 4.99.1.4
   Fe2+ + sirohydrochlorin → 3 H+ + Siroheme  (cytosol)
   Genes: g.206562.CDS.3537 or g.206562.CDS.345

Genes: g.206562.CDS.3389, g.206562.CDS.1712, g.206562.CDS.3537, g.206562.CDS.1375, g.206562.CDS.345, g.206562.CDS.1142

Subsystem: Vitamin B12 metabolism